Oxidative Phosphorylation in an organism or community that the file does not name
Subsystem of SRR9219868.asm1 (Gibbons-Lab/2021_microbiome_course_data), a genome-scale metabolic model of an organism or community that the file does not name. It holds 60 reactions and 118 genes.
The model file names no subsystems; reactions are grouped by the subsystem or pathway that their identifiers have in BiGG, VMH, KEGG or MetaCyc, so a group may be only a fragment of its pathway.

reaction | equation | compartment | EC | gene rule | PMID
ATP synthase (four protons for one ATP) (periplasm) | ADP [cytosol] + 4 H+ [periplasm] + Phosphate [cytosol] <=> ATP [cytosol] + H2O [cytosol] + 3 H+ [cytosol] | several | 3.6.3.14 | (k141_20_10 and k141_20_11 and k141_20_12 and k141_20_13 and k141_20_14 and k141_20_15 and k141_20_16 and k141_20_9) or (k141_20_10 and k141_20_11 and k141_20_12 and k141_20_13 and k141_20_14 and k141_20_15 and k141_20_16 and k141_20_8 and k141_20_9) | -
Calcium transport via ABC system | ATP [cytosol] + Calcium [extracellular space] + H2O [cytosol] => ADP [cytosol] + Calcium [cytosol] + H+ [cytosol] + Phosphate [cytosol] | several | 3.6.3.8 | k141_218_9 | -
CYO1b | 2 Ferrocytochrome c C42H53FeN8O6S2 + 0.5 O2 => 2 Ferricytochrome c C42H52FeN8O6S2 + H2O | cytosol | - | k141_104_13 and k141_104_14 | -
Cytochrome oxidase bd (ubiquinol-8: 2 protons) | 2 H+ [cytosol] + 0.5 O2 [cytosol] + Ubiquinol-8 [cytosol] => H2O [cytosol] + 2 H+ [extracellular space] + Ubiquinone-8 [cytosol] | several | - | k141_139_142 or (k141_124_12 and k141_139_142) or (k141_104_12 and k141_104_13 and k141_104_14 and k141_104_15 and k141_104_16 and k141_139_142 and k141_139_143) or (k141_104_12 and k141_104_13 and k141_104_14 and k141_104_15 and k141_104_16 and k141_139_142 and k141_213_149) | -
Cytochrome oxidase bd (ubiquinol-8: 2 protons) (periplasm) | 2 H+ [cytosol] + 0.5 O2 [cytosol] + Ubiquinol-8 [cytosol] => H2O [cytosol] + 2 H+ [periplasm] + Ubiquinone-8 [cytosol] | several | - | (k141_139_142 and k141_139_143) or (k141_213_148 and k141_213_149) or (k141_139_141 and k141_139_142 and k141_139_143) | -
Cytochrome oxidase bo3 (ubiquinol-8: 4 protons) (periplasm) | 4 H+ [cytosol] + 0.5 O2 [cytosol] + Ubiquinol-8 [cytosol] => H2O [cytosol] + 4 H+ [periplasm] + Ubiquinone-8 [cytosol] | several | - | k141_104_12 and k141_104_13 and k141_104_14 and k141_104_15 | -
Cytochrome c oxidase aa3  2 protons1 electron    periplasm | 2 Ferrocytochrome c C42H53FeN8O6S2 [cytosol] + 2 H+ [cytosol] + 0.5 O2 [cytosol] => 2 Ferricytochrome c C42H52FeN8O6S2 [cytosol] + H2O [cytosol] + 2 H+ [periplasm] | several | - | k141_104_13 and k141_104_14 | -
Formate dehydrogenase (quinone-8) (periplasm) | Formate [periplasm] + 2 H+ [cytosol] + Ubiquinone-8 [cytosol] => CO2 [periplasm] + H+ [periplasm] + Ubiquinol-8 [cytosol] | several | - | (k141_79_10 and k141_79_11) or (k141_148_4 and k141_148_5 and k141_148_6) or (k141_148_4 and k141_79_10 and k141_79_11) or (k141_79_10 and k141_79_11 and k141_79_9) | -
Formate dehydrogenase (quinone-8) (periplasm) | Formate [periplasm] + 2 H+ [cytosol] + Ubiquinone-8 [cytosol] => CO2 [cytosol] + H+ [periplasm] + Ubiquinol-8 [cytosol] | several | 1.2.2.1 | (k141_148_4 and k141_148_5 and k141_148_6) or (k141_79_10 and k141_79_11 and k141_79_9) | -
Glycerol-3-phosphate dehydrogenase (ubiquinone-8) | Glycerol 3-phosphate + Ubiquinone-8 => Dihydroxyacetone phosphate + Ubiquinol-8 | cytosol | - | k141_195_83 or (k141_105_56 and k141_105_57) or (k141_105_55 and k141_105_56 and k141_105_57) | -
Glucose dehydrogenase (ubiquinone-8 as acceptor) (periplasm) | D-Glucose [periplasm] + H2O [periplasm] + Ubiquinone-8 [cytosol] => D-Gluconate [periplasm] + H+ [periplasm] + Ubiquinol-8 [cytosol] | several | - | k141_139_40 or k141_267_13 | -
Hydrogenase (ubiquinone-8: 2 protons) (periplasm) | Hydrogen [cytosol] + 2 H+ [cytosol] + Ubiquinone-8 [cytosol] => 2 H+ [periplasm] + Ubiquinol-8 [cytosol] | several | - | (k141_127_12 and k141_127_9) or (k141_213_154 and k141_213_155) or (k141_213_153 and k141_213_154 and k141_213_155) or (k141_127_10 and k141_127_11 and k141_127_12 and k141_127_9) or (k141_138_30 and k141_60_59 and k141_60_60 and k141_60_62 and k141_60_63 and k141_60_64) or (k141_60_59 and k141_60_60 and k141_60_61 and k141_60_62 and k141_60_63 and k141_60_64) | -
D-lactate dehydrogenase | D-Lactate + Ubiquinone-8 => Pyruvate + Ubiquinol-8 | cytosol | - | k141_48_18 or (k141_53_44 and k141_53_45 and k141_53_46) | -
Pyruvate oxidase | H2O + Pyruvate + Ubiquinone-8 => Acetate + CO2 + Ubiquinol-8 | cytosol | - | k141_139_5 | -
L-Lactate dehydrogenase (ubiquinone) | L-Lactate + Ubiquinone-8 => Pyruvate + Ubiquinol-8 | cytosol | 1.1.2.3 | k141_273_58 or (k141_198_5 and k141_198_6 and k141_198_7) | -
NADH dehydrogenase (ubiquinone-8 & 3 protons) (periplasm) | 4 H+ [cytosol] + NADH [cytosol] + Ubiquinone-8 [cytosol] => 3 H+ [periplasm] + NAD+ [cytosol] + Ubiquinol-8 [cytosol] | several | 1.6.5.3 | (k141_105_100 and k141_105_89 and k141_105_90 and k141_105_91 and k141_105_92 and k141_105_93 and k141_105_94 and k141_105_96 and k141_105_97 and k141_105_98 and k141_105_99) or (k141_105_100 and k141_105_88 and k141_105_89 and k141_105_90 and k141_105_91 and k141_105_92 and k141_105_93 and k141_105_94 and k141_105_95 and k141_105_96 and k141_105_97 and k141_105_98 and k141_105_99) | -
NADH dehydrogenase (ubiquinone-8 ) | H+ + NADH + Ubiquinone-8 => NAD+ + Ubiquinol-8 | cytosol | - | k141_105_88 or k141_156_65 or k141_20_34 or k141_213_131 or k141_213_36 or (k141_105_100 and k141_105_88 and k141_105_89 and k141_105_90 and k141_105_91 and k141_105_92 and k141_105_93 and k141_105_94 and k141_105_95 and k141_105_96 and k141_105_97 and k141_105_98 and k141_105_99 and k141_213_36) or (k141_105_100 and k141_105_88 and k141_105_89 and k141_105_90 and k141_105_91 and k141_105_92 and k141_105_93 and k141_105_94 and k141_105_95 and k141_105_96 and k141_105_97 and k141_105_98 and k141_105_99 and k141_6_69) | -
NADPH Quinone Reductase (Ubiquinone-8) | H+ + NADPH + Ubiquinone-8 => NADP+ + Ubiquinol-8 | cytosol | - | k141_64_54 or k141_71_22 | -
NAD transhydrogenase | NAD+ + NADPH => NADH + NADP+ | cytosol | 1.6.1.1, 1.6.1.2, 1.6.1.3 | k141_117_9 or k141_6_69 or (k141_117_10 and k141_117_9) | -
Nitrate reductase (Ubiquinol-8) | 2 H+ [cytosol] + Nitrate [cytosol] + Ubiquinol-8 [cytosol] => H2O [cytosol] + 2 H+ [extracellular space] + Nitrite [cytosol] + Ubiquinone-8 [cytosol] | several | - | k141_43_11 or (k141_120_6 and k141_120_7 and k141_120_9) | -
Nitrite Reductase (NADH) | 5 H+ + 3 NADH + Nitrite => 2 H2O + 3 NAD+ + Ammonium | cytosol | 1.7.1.15, 1.7.1.4 | k141_195_28 or (k141_195_28 and k141_195_29) | -
Nitrate reductase (Ubiquinol-8) (periplasm) | 2 H+ [cytosol] + Nitrate [cytosol] + Ubiquinol-8 [cytosol] => H2O [cytosol] + 2 H+ [periplasm] + Nitrite [cytosol] + Ubiquinone-8 [cytosol] | several | - | (k141_120_6 and k141_120_7 and k141_120_8 and k141_120_9) or (k141_43_10 and k141_43_11 and k141_43_8 and k141_43_9) | -
Polyphosphate kinase | ATP + Phosphate => ADP + Diphosphate | cytosol | - | k141_138_44 | -
Polyphosphate kinase | ATP + Diphosphate => ADP + Inorganic triphosphate | cytosol | - | k141_138_44 | -
Quinol monooxygenase (Ubiquinol-8) | 2 O2 + Ubiquinol-8 => 2 H+ + 2 Superoxide anion + Ubiquinone-8 | cytosol | - | k141_64_53 | -
Succinate dehyrdogenase | FADH2 + Ubiquinone-8 => FAD + Ubiquinol-8 | cytosol | - | k141_86_3 or (k141_139_162 and k141_139_163 and k141_139_164 and k141_139_165) | -
Succinate dehydrogenase (irreversible) | Ubiquinone-8 + Succinate => Fumarate + Ubiquinol-8 | cytosol | - | (k141_139_162 and k141_139_163) or (k141_139_162 and k141_139_163 and k141_139_165) or (k141_139_162 and k141_139_163 and k141_139_164 and k141_139_165) | -
Tetrathionate Dehydrogenase ubiquinone 8  periplasm | Ubiquinol-8 [cytosol] + Tetrathionate [periplasm] => 2 H+ [periplasm] + Ubiquinone-8 [cytosol] + 2 Thiosulfate [periplasm] | several | - | k141_47_132 | -
Thiosulfate Dehydrogenase menaquinone 8  periplasm | 2 H+ [periplasm] + Menaquinol 8 [cytosol] + Thiosulfate [periplasm] => Hydrogen sulfide [periplasm] + 2 H+ [cytosol] + Menaquinone 8 [cytosol] + Sulfite [periplasm] | several | - | k141_11_5 and k141_227_25 and k141_227_26 | -
Formate Dehydrogenase (menaquinone-8) (periplasm) | Formate [periplasm] + 2 H+ [cytosol] + Menaquinone 8 [cytosol] => CO2 [periplasm] + H+ [periplasm] + Menaquinol 8 [cytosol] | several | - | (k141_79_10 and k141_79_11) or (k141_148_4 and k141_148_5 and k141_148_6) or (k141_148_4 and k141_79_10 and k141_79_11) or (k141_79_10 and k141_79_11 and k141_79_9) | -
Cytochrome oxidase bd (menaquinol-8: 2 protons) (periplasm) | 2 H+ [cytosol] + Menaquinol 8 [cytosol] + 0.5 O2 [cytosol] => H2O [cytosol] + 2 H+ [periplasm] + Menaquinone 8 [cytosol] | several | - | (k141_139_142 and k141_139_143) or (k141_213_148 and k141_213_149) or (k141_124_11 and k141_124_12 and k141_139_142 and k141_139_143) | -
Formate Dehydrogenase (menaquinone-8) (periplasm) | Formate [periplasm] + 2 H+ [cytosol] + Menaquinone 8 [cytosol] => CO2 [cytosol] + H+ [periplasm] + Menaquinol 8 [cytosol] | several | 1.2.2.1 | (k141_148_4 and k141_148_5 and k141_148_6) or (k141_79_10 and k141_79_11 and k141_79_9) | -
Dimethyl sulfoxide reductase (Menaquinol 8) (periplasm) | Dimethyl sulfoxide [periplasm] + Menaquinol 8 [cytosol] => Dimethyl sulfide [periplasm] + H2O [periplasm] + Menaquinone 8 [cytosol] | several | - | k141_11_6 or k141_86_180 or (k141_11_5 and k141_11_6) or (k141_86_180 and k141_86_181) or (k141_11_5 and k141_11_6 and k141_11_7) or (k141_117_22 and k141_117_24 and k141_117_25 and k141_11_6) | -
Glycerol-3-phosphate dehydrogenase (menaquinone-8) | Glycerol 3-phosphate + Menaquinone 8 => Dihydroxyacetone phosphate + Menaquinol 8 | cytosol | - | k141_195_83 or (k141_105_56 and k141_105_57) or (k141_105_55 and k141_105_56 and k141_105_57) | -
Nitrate reductase (Menaquinol-8) | 2 H+ [cytosol] + Menaquinol 8 [cytosol] + Nitrate [cytosol] => H2O [cytosol] + 2 H+ [extracellular space] + Menaquinone 8 [cytosol] + Nitrite [cytosol] | several | - | k141_120_6 and k141_120_7 and k141_120_9 and k141_43_11 | -
Hydrogenase (menaquinone8: 2 protons) (periplasm) | Hydrogen [cytosol] + 2 H+ [cytosol] + Menaquinone 8 [cytosol] => 2 H+ [periplasm] + Menaquinol 8 [cytosol] | several | - | (k141_127_12 and k141_127_9) or (k141_213_154 and k141_213_155) or (k141_213_153 and k141_213_154 and k141_213_155) or (k141_127_10 and k141_127_11 and k141_127_12 and k141_127_9) | -
Nitrate reductase (Menaquinol-8) (periplasm) | 2 H+ [cytosol] + Menaquinol 8 [cytosol] + Nitrate [cytosol] => H2O [cytosol] + 2 H+ [periplasm] + Menaquinone 8 [cytosol] + Nitrite [cytosol] | several | - | (k141_43_10 and k141_43_11) or (k141_43_10 and k141_43_11 and k141_43_8) or (k141_120_6 and k141_120_7 and k141_120_8 and k141_120_9) or (k141_43_10 and k141_43_11 and k141_43_8 and k141_43_9) | -
L-Lactate dehydrogenase (menaquinone) | L-Lactate + Menaquinone 8 => Menaquinol 8 + Pyruvate | cytosol | 1.1.2.3 | k141_273_58 or (k141_198_5 and k141_198_6 and k141_198_7) | -
Quinol monooxygenase (menaquinol 8) | Menaquinol 8 + 2 O2 => 2 H+ + Menaquinone 8 + 2 Superoxide anion | cytosol | - | k141_64_53 | -
NADH dehydrogenase (menaquinone-8 & 0 protons) | H+ + Menaquinone 8 + NADH => Menaquinol 8 + NAD+ | cytosol | - | k141_156_65 or k141_20_34 or k141_213_131 or k141_213_36 or (k141_105_88 and k141_105_89 and k141_105_90 and k141_105_91 and k141_105_92 and k141_105_95 and k141_105_96 and k141_105_98 and k141_105_99 and k141_60_59) or (k141_105_100 and k141_105_88 and k141_105_89 and k141_105_90 and k141_105_91 and k141_105_92 and k141_105_93 and k141_105_94 and k141_105_95 and k141_105_96 and k141_105_97 and k141_105_98 and k141_105_99 and k141_213_36) or (k141_105_100 and k141_105_88 and k141_105_89 and k141_105_90 and k141_105_91 and k141_105_92 and k141_105_93 and k141_105_94 and k141_105_95 and k141_105_96 and k141_105_97 and k141_105_98 and k141_105_99 and k141_6_69) | -
Tetrathionate Dehydrogenase menaquinone 8  periplasm | Menaquinol 8 [cytosol] + Tetrathionate [periplasm] => 2 H+ [periplasm] + Menaquinone 8 [cytosol] + 2 Thiosulfate [periplasm] | several | - | k141_47_132 | -
NADH dehydrogenase (menaquinone-8 & 3 protons) (periplasm) | 4 H+ [cytosol] + Menaquinone 8 [cytosol] + NADH [cytosol] => 3 H+ [periplasm] + Menaquinol 8 [cytosol] + NAD+ [cytosol] | several | 1.6.5.3 | (k141_105_100 and k141_105_89 and k141_105_90 and k141_105_91 and k141_105_92 and k141_105_93 and k141_105_94 and k141_105_96 and k141_105_97 and k141_105_98 and k141_105_99) or (k141_105_100 and k141_105_88 and k141_105_89 and k141_105_90 and k141_105_91 and k141_105_92 and k141_105_93 and k141_105_94 and k141_105_95 and k141_105_96 and k141_105_97 and k141_105_98 and k141_105_99) | -
Trimethylamine N-oxide reductase (menaquinol 8) (periplasm) | H+ [periplasm] + Menaquinol 8 [cytosol] + Trimethylamine N-oxide [periplasm] => H2O [periplasm] + Menaquinone 8 [cytosol] + Trimethylamine [periplasm] | several | - | k141_86_180 or (k141_213_138 and k141_213_139) or (k141_86_180 and k141_86_181) | -
NADPH Quinone Reductase (Menaquinone-8) | H+ + Menaquinone 8 + NADPH => Menaquinol 8 + NADP+ | cytosol | - | k141_213_131 or k141_64_54 or (k141_105_95 and k141_138_9) | -
Thiosulfate Dehydrogenase Demethylmenaquinol 8  periplasm | 2-Demethylmenaquinol 8 [cytosol] + 2 H+ [periplasm] + Thiosulfate [periplasm] => 2-Demethylmenaquinone 8 [cytosol] + Hydrogen sulfide [periplasm] + 2 H+ [cytosol] + Sulfite [periplasm] | several | - | k141_11_5 and k141_227_25 and k141_227_26 | -
Glycerol-3-phosphate dehydrogenase (demethylmenaquinone-8) | 2-Demethylmenaquinone 8 + Glycerol 3-phosphate => 2-Demethylmenaquinol 8 + Dihydroxyacetone phosphate | cytosol | 1.1.99.5 | (k141_105_56 and k141_105_57) or (k141_105_55 and k141_105_56 and k141_105_57) | -
Dimethyl sulfoxide reductase (Demethylmenaquinol 8) (periplasm) | 2-Demethylmenaquinol 8 [cytosol] + Dimethyl sulfoxide [periplasm] => 2-Demethylmenaquinone 8 [cytosol] + Dimethyl sulfide [periplasm] + H2O [periplasm] | several | - | k141_11_6 or k141_86_180 or (k141_11_5 and k141_11_6) or (k141_86_180 and k141_86_181) or (k141_11_5 and k141_11_6 and k141_11_7) | -
Hydrogenase (Demethylmenaquinone-8: 2 protons) (periplasm) | 2-Demethylmenaquinone 8 [cytosol] + Hydrogen [cytosol] + 2 H+ [cytosol] => 2-Demethylmenaquinol 8 [cytosol] + 2 H+ [periplasm] | several | 1.18.99.1 | (k141_127_12 and k141_127_9) or (k141_213_154 and k141_213_155) or (k141_213_153 and k141_213_154 and k141_213_155) or (k141_127_10 and k141_127_11 and k141_127_12 and k141_127_9) | -
Tetrathionate Dehydrogenase Demethylmenaquinol 8 periplasm | 2-Demethylmenaquinol 8 [cytosol] + Tetrathionate [periplasm] => 2-Demethylmenaquinone 8 [cytosol] + 2 H+ [periplasm] + 2 Thiosulfate [periplasm] | several | - | k141_47_132 | -
NADH dehydrogenase (demethylmenaquinone-8 & 3 protons) (periplasm) | 2-Demethylmenaquinone 8 [cytosol] + 4 H+ [cytosol] + NADH [cytosol] => 2-Demethylmenaquinol 8 [cytosol] + 3 H+ [periplasm] + NAD+ [cytosol] | several | 1.6.5.3 | (k141_105_100 and k141_105_89 and k141_105_90 and k141_105_91 and k141_105_92 and k141_105_93 and k141_105_94 and k141_105_96 and k141_105_97 and k141_105_98 and k141_105_99) or (k141_105_100 and k141_105_88 and k141_105_89 and k141_105_90 and k141_105_91 and k141_105_92 and k141_105_93 and k141_105_94 and k141_105_95 and k141_105_96 and k141_105_97 and k141_105_98 and k141_105_99) | -
Trimethylamine N-oxide reductase (demethylmenaquinol 8) (periplasm) | 2-Demethylmenaquinol 8 [cytosol] + H+ [periplasm] + Trimethylamine N-oxide [periplasm] => 2-Demethylmenaquinone 8 [cytosol] + H2O [periplasm] + Trimethylamine [periplasm] | several | - | k141_86_180 or (k141_213_138 and k141_213_139) or (k141_86_180 and k141_86_181) | -
NADH dehydrogenase (demethylmenaquinone-8 & 0 protons) | 2-Demethylmenaquinone 8 + H+ + NADH => 2-Demethylmenaquinol 8 + NAD+ | cytosol | - | k141_156_65 or k141_20_34 or k141_213_131 or k141_213_36 or (k141_105_88 and k141_105_89 and k141_105_90 and k141_105_91 and k141_105_92 and k141_105_95 and k141_105_96 and k141_105_98 and k141_105_99 and k141_60_59) or (k141_105_100 and k141_105_88 and k141_105_89 and k141_105_90 and k141_105_91 and k141_105_92 and k141_105_93 and k141_105_94 and k141_105_95 and k141_105_96 and k141_105_97 and k141_105_98 and k141_105_99 and k141_213_36) or (k141_105_100 and k141_105_88 and k141_105_89 and k141_105_90 and k141_105_91 and k141_105_92 and k141_105_93 and k141_105_94 and k141_105_95 and k141_105_96 and k141_105_97 and k141_105_98 and k141_105_99 and k141_6_69) | -
NADPH Quinone Reductase (2-Demethylmenaquinone-8) | 2-Demethylmenaquinone 8 + H+ + NADPH => 2-Demethylmenaquinol 8 + NADP+ | cytosol | - | k141_64_54 | -
Thiosulfate Dehydrogenase ubiquinone 8  periplasm | 2 H+ [periplasm] + Ubiquinol-8 [cytosol] + Thiosulfate [periplasm] => Hydrogen sulfide [periplasm] + 2 H+ [cytosol] + Ubiquinone-8 [cytosol] + Sulfite [periplasm] | several | - | k141_11_5 and k141_227_25 and k141_227_26 | -
NAD(P) transhydrogenase | 2 H+ [extracellular space] + NADH [cytosol] + NADP+ [cytosol] => 2 H+ [cytosol] + NAD+ [cytosol] + NADPH [cytosol] | several | 1.6.1.1 | k141_6_69 | -
NAD(P) transhydrogenase (periplasm) | 2 H+ [periplasm] + NADH [cytosol] + NADP+ [cytosol] => 2 H+ [cytosol] + NAD+ [cytosol] + NADPH [cytosol] | several | 1.6.1.1 | k141_6_69 or (k141_117_10 and k141_117_9) | -
Thioredoxin reductase (NADPH) | H+ + NADPH + Oxidized thioredoxin => NADP+ + Reduced thioredoxin | cytosol | 1.6.4.5, 1.8.1.9 | k141_110_16 or k141_124_13 or k141_171_21 or k141_195_175 or k141_246_16 or k141_280_63 or (k141_110_16 and k141_124_13) or (k141_110_16 and k141_195_175) or (k141_124_13 and k141_280_63) | -
Trithionate Reductase | Ubiquinol-8 [cytosol] + Trithionate [extracellular space] => 4 H+ [cytosol] + Ubiquinone-8 [cytosol] + Sulfite [extracellular space] + Thiosulfate [extracellular space] | several | - | k141_47_132 | -
Crotonobetainyl-CoA: carnitine CoA transferase | L-Carnitine + Crotonobetainyl-CoA <=> L-Carnitinyl-CoA + Crotonobetaine | cytosol | 2.8.3.21 | k141_156_73 | -
Carnityl-CoA dehydratse | L-Carnitinyl-CoA <=> Crotonobetainyl-CoA + H2O | cytosol | 4.2.1.149 | k141_156_75 | -

Genes: k141_20_10, k141_20_11, k141_20_12, k141_20_13, k141_20_14, k141_20_15, k141_20_16, k141_20_9, k141_20_8, k141_218_9, k141_156_73, k141_156_75, k141_104_13, k141_104_14, k141_139_142, k141_124_12, k141_104_12, k141_104_15, k141_104_16, k141_139_143, k141_213_149, k141_213_148, k141_124_11, k141_139_141, k141_11_6, k141_86_180, k141_11_5, k141_86_181, k141_11_7, k141_117_22, k141_117_24, k141_117_25, k141_79_10, k141_79_11, k141_148_4, k141_148_5, k141_148_6, k141_79_9, k141_195_83, k141_105_56, k141_105_57, k141_105_55, k141_139_40, k141_267_13, k141_127_12, k141_127_9, k141_213_154, k141_213_155, k141_213_153, k141_127_10, k141_127_11, k141_138_30, k141_60_59, k141_60_60, k141_60_62, k141_60_63, k141_60_64, k141_60_61, k141_48_18, k141_53_44, k141_53_45, k141_53_46, k141_273_58, k141_198_5, k141_198_6, k141_198_7, k141_156_65, k141_20_34, k141_213_131, k141_213_36, k141_105_88, k141_105_89, k141_105_90, k141_105_91, k141_105_92, k141_105_95, k141_105_96, k141_105_98, k141_105_99, k141_105_100, k141_105_93, k141_105_94, k141_105_97, k141_6_69, k141_64_54, k141_71_22, k141_138_9, k141_117_9, k141_117_10, k141_43_11, k141_120_6, k141_120_7, k141_120_9, k141_120_8, k141_43_10, k141_43_8, k141_43_9, k141_195_28, k141_195_29, k141_139_5, k141_138_44, k141_64_53, k141_86_3, k141_139_162, k141_139_163, k141_139_164, k141_139_165, k141_47_132, k141_213_138, k141_213_139, k141_110_16, k141_124_13, k141_171_21, k141_195_175, k141_246_16, k141_280_63, k141_227_25, k141_227_26